One subsystem of Genome-scale model of Yarrowia lipolytica W29 (yhong075-sketch/iyali26_gem), a genome-scale metabolic model of Yarrowia lipolytica: 14 reactions and 12 genes.

1. 1-pyrroline-5-carboxylate dehydrogenase, EC 1.2.1.88
   1-pyrroline-5-carboxylate + 2 H2O + NAD + H+_p+1 -> L-glutamate + NADH  (mitochondria)
   Genes: YALI1_B12993g

2. aspartate transaminase, EC 2.6.1.1
   2-oxoglutarate + L-aspartate <-> L-glutamate + oxaloacetate  (mitochondria)
   Genes: YALI1_B03198g or YALI1_F36966g

3. L-alanine transaminase, EC 2.6.1.2, 2.6.1.1, 2.6.1.5
   2-oxoglutarate + L-alanine <-> pyruvate + L-glutamate  (mitochondria)
   Genes: YALI1_D08125g

4. aspartate transaminase, EC 2.6.1.1
   2-oxoglutarate + L-aspartate <-> L-glutamate + oxaloacetate  (peroxisome)
   Genes: YALI1_B03198g or YALI1_F36966g

5. 3-oxalomalate glyoxylate-lyase (oxaloacetate-forming), EC 4.1.3.13
   3-oxalomalate + 3 H+_p+1 <-> glyoxylate + oxaloacetate  (cytoplasm)

6. alanine glyoxylate aminotransferase, EC 2.6.1.44
   L-alanine + glyoxylate -> pyruvate + L-glycine  (cytoplasm)
   Genes: YALI1_E19852g

7. aspartate transaminase, EC 2.6.1.1
   2-oxoglutarate + L-aspartate <-> L-glutamate + oxaloacetate  (cytoplasm)
   Genes: YALI1_B03198g or YALI1_F36966g

8. glutamate dehydrogenase (NAD), EC 1.4.1.2, 1.4.1.14, 1.4.1.3, 1.4.1.4
   H2O + L-glutamate + NAD -> ammonium + 2-oxoglutarate + NADH  (cytoplasm)
   Genes: COBRAProtein363

9. glutamate dehydrogenase (NADP), EC 1.4.1.4, 1.4.1.13, 1.4.1.3
   H+_p+1 + ammonium + NADPH + 2-oxoglutarate -> H2O + NADP(+)_C21H28N7O17P3 + L-glutamate  (cytoplasm)
   Genes: YALI1_F23664g

10. glutamine synthetase, EC 6.3.1.2
   ammonium + L-glutamate + ATP -> phosphate + L-glutamine + ADP  (cytoplasm)
   Genes: COBRAProtein367

11. asparagine synthase (glutamine-hydrolysing), EC 6.3.5.4
   H2O + L-glutamine + ATP + L-aspartate -> L-glutamate + AMP + diphosphate + L-asparagine  (cytoplasm)
   Genes: YALI1_A13454g or YALI1_F35822g

12. L-Glutamate:ammonia ligase (ADP-forming), EC 6.3.1.2
   ammonium + L-glutamate + ATP -> phosphate + L-glutamine + ADP  (cytoplasm)
   Genes: YALI1_D16151g or COBRAProtein367

13. glutamate synthase (NADH2), EC 1.4.1.14
   2-oxoglutarate + NADH + L-glutamine -> 2 L-glutamate + NAD  (cytoplasm)
   Genes: YALI1_B26112g

14. glutaminase, EC 3.5.1.2, 1.4.1.13, 1.4.1.14, 1.4.7.1, 2.6.1.85
   H2O + L-glutamine -> ammonium + L-glutamate  (cytoplasm)

Subsystem: Alanine, aspartate and glutamate metabolism